Glycolysis / Gluconeogenesis in an organism or community that the file does not name
Subsystem of 1496.6001.PATRIC.KEGGprot.bhi (csbl/cdifficile_diet_interactions), a genome-scale metabolic model of an organism or community that the file does not name. It holds 28 reactions and 66 genes.
The model file names no subsystems; reactions are grouped by the subsystem or pathway that their identifiers have in BiGG, VMH, KEGG or MetaCyc, so a group may be only a fragment of its pathway.
Identifiers like cdf:CD630_30300 are KEGG genes, often of other species, which seem to stand in for this genome's matching genes.

1. Protein-N(pai)-phosphohistidine:sugar N(pai)-phosphotransferase (rxn15363_c), EC 2.7.1.69
   Protein N-pros-phosphohistidine + ALPHA-D-GLUCOSE <-> 6-O-phosphonato-alpha-D-glucopyranose + Protein histidine  (cytosol)
   Genes: cdf:CD630_30300 or cdf:CD630_13360 or cdc:CD196_2357 or cdf:CD630_31030 or cdf:CD630_26670 or vta:B1055 or cdf:CD630_25100 or pdc:CDIF630_03341 or cdf:CD630_30270

2. Protein-N(pai)-phosphohistidine:sugar N(pai)-phosphotransferase (rxn06860_c), EC 2.7.1.69
   Ursin + Protein N-pros-phosphohistidine <-> Arbutin-6P + Protein histidine  (cytosol)
   Genes: sod:Sant_P0089 or cdc:CD196_2357 or cdf:CD630_31030 or pdc:CDIF630_03341 or cdf:CD630_30270

3. Arbutin 6-phosphate glucohydrolase (rxn03481_c), EC 3.2.1.86
   Arbutin-6P + H2O <-> Quinol + beta-D-Glucose 6-phosphate  (cytosol)
   Genes: cdc:CD196_2927 or cdf:CD630_30950 or cdf:CD630_28820 or cdf:CD630_08180 or cdf:CD630_31150 or cdf:CD630_31240 or pdc:CDIF630_03362 or cdf:CD630_30960 or cdf:CD630_03890

4. Glucokinase (rxn33404_c), EC 2.7.1.1, 2.7.1.2
   ATP + beta-D-Glucose <-> ADP + H+ + beta-D-Glucose 6-phosphate  (cytosol)
   Genes: cdf:CD630_24590 or masw:AM586_23275 or myl:C3E77_01360 or mfla:GO485_10425 or upv:EJN92_03410 or aqt:FN924_15425 or bce:BC0441 or plw:D5F53_09795 or pnr:AT302_01195 or vil:CFK37_10350

5. Salicin 6-phosphate glucohydrolase (rxn03482_c), EC 3.2.1.86
   Salicin-6P + H2O <-> Saligenin + beta-D-Glucose 6-phosphate  (cytosol)
   Genes: cdc:CD196_2927 or cdf:CD630_30950 or cdf:CD630_28820 or cdf:CD630_08180 or cdf:CD630_31150 or cdf:CD630_31240 or pdc:CDIF630_03362 or cdf:CD630_30960 or cdf:CD630_03890

6. Glucose-6-Phosphate Isomerase (rxn34220_c), EC 5.1.3.15, 5.3.1.9
   D-glucose-6-phosphate <-> beta-D-Glucose 6-phosphate  (cytosol)
   Genes: cdf:CD630_32850

7. Glucose-6-Phosphate Isomerase (rxn33486_c), EC 5.3.1.9
   beta-D-Glucose 6-phosphate <-> D-fructose-6-phosphate  (cytosol)
   Genes: cdf:CD630_32850

8. Protein-N(pai)-phosphohistidine:sugar N(pai)-phosphotransferase (rxn06678_c), EC 2.7.1.69
   Salicin + Protein N-pros-phosphohistidine <-> Salicin-6P + Protein histidine  (cytosol)
   Genes: sod:Sant_P0089 or cdc:CD196_2357 or cdf:CD630_31030 or pdc:CDIF630_03341 or cdf:CD630_30270

9. ATP:alpha-D-glucose 6-phosphotransferase (rxn38359_c), EC 2.7.1.1, 2.7.1.2
   ATP + ALPHA-D-GLUCOSE <-> ADP + H+ + 6-O-phosphonato-alpha-D-glucopyranose  (cytosol)
   Genes: cdf:CD630_24590 or masw:AM586_23275 or myl:C3E77_01360 or mfla:GO485_10425 or upv:EJN92_03410 or aqt:FN924_15425 or bce:BC0441 or plw:D5F53_09795 or pnr:AT302_01195 or vil:CFK37_10350

10. RXN-6182 (rxn38399_c), EC 5.3.1.9
   6-O-phosphonato-alpha-D-glucopyranose <-> 6-O-phosphonato-beta-D-fructofuranose  (cytosol)
   Genes: cdf:CD630_32850

11. 6-phosphofructokinase (rxn38004_c), EC 2.7.1.11
   ATP + 6-O-phosphonato-beta-D-fructofuranose <-> ADP + H+ + 1,6-di-O-phosphonato-beta-D-fructofuranose  (cytosol)
   Genes: cdf:CD630_31100 or cdf:CD630_33950 or pdc:CDIF630_03359

12. D-fructose 1,6-diphosphatase (rxn30665_c), EC 3.1.3.11
   H2O + 1,6-di-O-phosphonato-beta-D-fructofuranose <-> Phosphate + 6-O-phosphonato-beta-D-fructofuranose  (cytosol)
   Genes: cdf:CD630_11910

13. 1,6-Diphosphofructose aldolase (rxn38097_c), EC 4.1.2.13
   1,6-di-O-phosphonato-beta-D-fructofuranose <-> Glycerone-phosphate + Glyceraldehyde3-phosphate  (cytosol)
   Genes: cdc:CD196_2932 or cdc:CD196_0388

14. Triosephosphate Isomerase (rxn33035_c), EC 5.3.1.1
   Glyceraldehyde3-phosphate <-> Glycerone-phosphate  (cytosol)
   Genes: cdf:CD630_31720

15. 3-phosphoglyceraldehyde dehydrogenase (rxn38113_c), EC 1.2.1.12, 1.2.1.59
   NAD + Phosphate + Glyceraldehyde3-phosphate <-> NADH + H+ + 1,3-Bisphospho-D-glycerate  (cytosol)
   Genes: pdc:CDIF630_01964 or cdf:CD630_31740

16. 3-PGK (rxn38257_c), EC 2.7.2.3
   3-Phosphoglycerate + ATP <-> 1,3-Bisphospho-D-glycerate + ADP  (cytosol)
   Genes: dsd:GD606_04755 or cdf:CD630_31730

17. D-glyceraldehyde 3-phosphate:NADP+ oxidoreductase (rxn00779_c), EC 1.2.1.9
   H2O + NADP + Glyceraldehyde3-phosphate <-> NADPH + 2 H+ + 3-Phosphoglycerate  (cytosol)
   Genes: cdf:CD630_05800

18. pyruvate synthase (rxn35453_c), EC 1.2.7.-, 1.2.7.1
   CoA + Pyruvate + 2 Oxidizedferredoxin <-> CO2 + Acetyl-CoA + H+ + 2 Reducedferredoxin  (cytosol)
   Genes: cdf:CD630_21980 or pfu:PF1771 or cdf:CD630_01160 or cdf:CD630_01170 or pdc:CDIF630_02670 or pdc:CDIF630_02431 or cdf:CD630_26820 or pdc:CDIF630_02671

19. DIHYDLIPACETRANS-RXN (rxn38077_c), EC 2.3.1.12
   Acetyl-CoA + Dihydrolipoamide <-> S-Acetyldihydrolipoamide + CoA  (cytosol)
   Genes: cdf:CD630_00380

20. Acetate--Coa Ligase (Adp-Forming) (rxn31758_c), EC 6.2.1.13
   ATP + CoA + Acetate <-> ADP + Phosphate + Acetyl-CoA  (cytosol)
   Genes: tgg:A3K92_07265

21. ALCOHOL-DEHYDROG-RXN (rxn38034_c), EC 1.1.1.1, 1.1.1.71
   Ethanol + NAD <-> Acetaldehyde + NADH + H+  (cytosol)
   Genes: pdc:CDIF630_03291 or pdc:CDIF630_03250 or cdf:CD630_03340 or toc:Toce_0214 or phy:AJ81_06075

22. Aldehyde Dehydrogenase, Putative (Aldh) (rxn31362_c), EC 1.2.1.3, 1.2.1.5
   H2O + NAD + Acetaldehyde <-> NADH + Acetate + 2 H+  (cytosol)
   Genes: cdf:CD630_22060

23. Phosphoglucomutase (rxn33867_c), EC 5.4.2.2, 5.4.2.5
   Glucose-1-phosphate <-> D-glucose-6-phosphate  (cytosol)
   Genes: cdc:CD196_1499 or salx:SALLE_v1c03860 or cdf:CD630_27800

24. Enzyme N6-(Dihydrolipoyl)Lysine:Nad+ Oxidoreductase; Dihydrolipoyl Dehydrogenase (rxn31329_c), EC 1.8.1.4
   Dihydrolipoamide-E + NAD <-> Enzyme N6-(lipoyl)lysine + NADH + H+  (cytosol)
   Genes: cdc:CD196_0040 or cdf:CD630_07230

25. Itp:Oxaloacetate Carboxy-Lyase (Adding Itp; Phosphoenolpyruvate-Forming) (rxn00519_c), EC 4.1.1.32
   Oxaloacetate + ITP -> CO2 + Phosphoenolpyruvate + IDP  (cytosol)
   Genes: tbm:BK010_04020

26. Gtp:Oxaloacetate Carboxy-Lyase (Adding Gtp;Phosphoenolpyruvate-Forming) (rxn00305_c), EC 4.1.1.32
   Oxaloacetate + GTP <-> CO2 + GDP + Phosphoenolpyruvate  (cytosol)
   Genes: tbm:BK010_04020

27. 14-3-2-protein (rxn37953_c), EC 4.2.1.11
   2-Phospho-D-glycerate <-> H2O + Phosphoenolpyruvate  (cytosol)
   Genes: cdf:CD630_31700

28. Aldose 1-epimerase (rxn34185_c), EC 5.1.3.3
   D-Glucose <-> beta-D-Glucose  (cytosol)
   Genes: synp:Syn7502_02178